One subsystem of 176279.9 (emmamglass/PATHGENN), a genome-scale metabolic model of Staphylococcus epidermidis RP62A: 10 reactions and 15 genes.
The model file names no subsystems; reactions are grouped by the subsystem or pathway that their identifiers have in BiGG, VMH, KEGG or MetaCyc, so a group may be only a fragment of its pathway.
The model names genes by KEGG entries, such as sepp:SEB_01466. These are probably homologs, not this organism's own genes.

1. 5-Amino-6-(5-Phosphoribitylamino)Uracil:Nadp+ 1'-Oxidoreductase, EC 1.1.1.193
   NADP + 5-Amino-6--5-phosphoribitylaminouracil ⇌ NADPH + H+ + 5-Amino-6--5-phosphoribosylaminouracil  (cytosol)
   Genes: sepp:SEB_01466

2. 5-amino-6-(5-phosphoribitylamino)uracil phosphatase, EC 3.1.3.-, 3.1.3.104
   H2O + 5-Amino-6--5-phosphoribitylaminouracil → 4--1-D-Ribitylamino-5-aminouracil + Phosphate  (cytosol)
   Genes: lpk:LACPI_1550 or plut:EI981_15380 or skl:C7J89_03665 or blh:BaLi_c38460 or phc:BBI08_12110 or ser:SERP0561

3. 5-amino-6-(D-ribitylamino)uracil butanedionetransferase, EC 2.5.1.78
   3-4-dihydroxy-2-butanone4-phosphate + 4--1-D-Ribitylamino-5-aminouracil → 2 H2O + Phosphate + H+ + 6-7-Dimethyl-8--1-D-ribityllumazine  (cytosol)
   Genes: ser:SERP1325

4. 6,7-Dimethyl-8-(1-D-ribityl)lumazine:6,7-dimethyl-8-(1-D-ribityl), EC 2.5.1.9
   2 6-7-Dimethyl-8--1-D-ribityllumazine + H+ → Riboflavin + 4--1-D-Ribitylamino-5-aminouracil  (cytosol)
   Genes: ser:SERP1327

5. ATP:riboflavin 5'-phosphotransferase, EC 2.7.1.26
   ATP + Riboflavin ⇌ FMN + ADP  (cytosol)
   Genes: ser:SERP0839 or sbr:SY1_23010 or clo:HMPREF0868_0253

6. ATP:FMN adenylyltransferase, EC 2.7.7.2
   ATP + FMN → PPi + FAD  (cytosol)
   Genes: ser:SERP0839 or sbr:SY1_23010 or clo:HMPREF0868_0253

7. Fmn Hydrolase, EC 3.1.3.-, 3.1.3.102, 3.1.3.2
   H2O + FMN → Phosphate + H+ + Riboflavin  (cytosol)
   Genes: prj:NCTC6933_01332 or skl:C7J89_03665

8. GTP 7,8-8,9-dihydrolase (diphosphate-forming), EC 3.5.4.25
   3 H2O + GTP → PPi + Formate + 3 H+ + 2,5-Diamino-6-(5'-phosphoribosylamino)-4-pyrimidineone  (cytosol)
   Genes: arn:CGK93_10245 or ser:SERP1326

9. 2,5-Diamino-6-hydroxy-4-(5-phosphoribosylamino)-pyrimidine 2-aminohydrolase, EC 3.5.4.26
   2,5-Diamino-6-(5'-phosphoribosylamino)-4-pyrimidineone + H2O + H+ → NH3 + 5-Amino-6--5-phosphoribosylaminouracil  (cytosol)
   Genes: sepp:SEB_01466

10. 3,4-Dihydroxy-2-butanone 4-phosphate synthase, EC 4.1.99.12
   D-Ribulose5-phosphate → Formate + H+ + 3-4-dihydroxy-2-butanone4-phosphate  (cytosol)
   Genes: ser:SERP1326

Genes: sepp:SEB_01466, lpk:LACPI_1550, plut:EI981_15380, skl:C7J89_03665, blh:BaLi_c38460, phc:BBI08_12110, ser:SERP0561, ser:SERP1327, ser:SERP0839, sbr:SY1_23010, clo:HMPREF0868_0253, prj:NCTC6933_01332, ser:SERP1325, arn:CGK93_10245, ser:SERP1326

Subsystem: Riboflavin metabolism